AGORA2 Enterococcus faecalis B2391: Fructose and mannose metabolism
Organism: Enterococcus faecalis B2391
11 reactions and 9 genes.

reaction | equation | compartment | EC | gene rule | PMID
D-Fructose 1-Phosphate D-Glyceraldehyde-3-Phosphate-Lyase | D-Fructose 1-phosphate ⇌ Dihydroxyacetone phosphate + D-Glyceraldehyde | cytosol | 4.1.2.13 | S9U_RS09805 | -
Rhamnulose-1-phosphate aldolase | L-Rhamnulose 1-phosphate ⇌ Dihydroxyacetone phosphate + (S)-lactaldehyde | cytosol | 4.1.2.19 | S9U_RS06185 | -
Hexokinase (D-Mannose:ATP) | ATP + D-Mannose → ADP + H+ + D-Mannose 6-phosphate | cytosol | 2.7.1.1, 2.7.1.7 | - | -
Mannose-6-Phosphate Isomerase | D-Mannose 6-phosphate ⇌ D-Fructose 6-phosphate | cytosol | 5.3.1.8 | S9U_RS16195 | -
mannitol-1-phosphate 5-dehydrogenase | D-Mannitol 1-phosphate + NAD+ ⇌ D-Fructose 6-phosphate + H+ + NADH | cytosol | 1.1.1.17 | S9U_RS06080 | -
sorbitol-6-phosphate dehydrogenase | NAD+ + D-Sorbitol 6-phosphate ⇌ D-Fructose 6-phosphate + H+ + NADH | cytosol | 1.1.1.140 | S9U_RS04130 | -
Phosphomannomutase | D-Mannose 1-phosphate ⇌ D-Mannose 6-phosphate | cytosol | 5.4.2.8 | S9U_RS15575 | -
L-rhamnose isomerase | L-Rhamnose ⇌ L-Rhamnulose | cytosol | 5.3.1.14 | S9U_RS06180 | -
rhamnulokinase | ATP + L-Rhamnulose → ADP + H+ + L-Rhamnulose 1-phosphate | cytosol | 2.7.1.5 | S9U_RS06175 | -
xylose isomerase | D-glucose ⇌ D-Fructose | cytosol | 5.3.1.5 | S9U_RS06780 | -
Hexokinase (D-Fructose:ATP) | ATP + D-Fructose → ADP + D-Fructose 6-phosphate + H+ | cytosol | 2.7.1.1, 2.7.1.4 | - | -